Cardiolipin Biosynthesis CL(a-13:0/i-14:0/i-21:0/i-19:0) (SMP0046181, PW047087)

Organism: Homo sapiens
Category: Disease

Summary
Cardiolipin (CL) is an important component of the inner mitochondrial membrane where it constitutes about 20% of the total lipid composition. It is essential for the optimal function of numerous enzymes that are involved in mitochondrial energy metabolism. (Wikipedia) Cardiolipin biosynthesis occurs mainly in the mitochondria, but there also exists an alternative synthesis route for CDP-diacylglycerol that takes place in the endoplasmic reticulum. This second route may supplement this pathway. All membrane-localized enzymes are coloured dark green in the image. First, dihydroxyacetone phosphate (or glycerone phosphate) from glycolysis is used by the cytosolic enzyme glycerol-3-phosphate dehydrogenase [NAD(+)] to synthesize sn-glycerol 3-phosphate. Second, the mitochondrial outer membrane enzyme glycerol-3-phosphate acyltransferase esterifies an acyl-group to the sn-1 position of sn-glycerol 3-phosphate to form 1-acyl-sn-glycerol 3-phosphate (lysophosphatidic acid or LPA). Third, the enzyme 1-acyl-sn-glycerol-3-phosphate acyltransferase converts LPA into phosphatidic acid (PA or 1,2-diacyl-sn-glycerol 3-phosphate) by esterifying an acyl-group to the sn-2 position of the glycerol backbone. PA is then transferred to the inner mitochondrial membrane to continue cardiolipin synthesis. Fourth, magnesium-dependent phosphatidate cytidylyltransferase catalyzes the conversion of PA into CDP-diacylglycerol. Fifth, CDP-diacylglycerol--glycerol-3-phosphate 3-phosphatidyltransferase synthesizes phosphatidylglycerophosphate (PGP). Sixth, phosphatidylglycerophosphatase and protein-tyrosine phosphatase dephosphorylates PGP to form phosphatidylglycerol (PG). Last, cardiolipin synthase catalyzes the synthesis of cardiolipin by transferring a phosphatidyl group from a second CDP-diacylglycerol to PG. It requires a divalent metal cation cofactor. Newly synthesized cardiolipins undergo remodeling, a process carried out by the enzyme tafazzin. A mutated tafazzin gene disrupts this post-synthetic remodeling and causes Barth syndrome (BTHS), an X-linked human disease (PMID: 16973164). BTHS patients seem to lack acyl specificity and consequently, many potential cardiolipin species can exist (PMID: 16226238).

Proteins
Phosphatidate cytidylyltransferase 2 (CDS2, O95674); Cardiolipin synthase (CRLS1, Q9UJA2); CDP-diacylglycerol--glycerol-3-phosphate 3-phosphatidyltransferase, mitochondrial (PGS1, Q32NB8); Glycerol-3-phosphate acyltransferase 1, mitochondrial (GPAM, Q9HCL2); Glycerol-3-phosphate dehydrogenase [NAD(+)], cytoplasmic (GPD1, P21695); Phosphatidylglycerophosphatase and protein-tyrosine phosphatase 1 (PTPMT1, Q8WUK0); 1-acyl-sn-glycerol-3-phosphate acyltransferase epsilon (AGPAT5, Q9NUQ2)

Metabolites
Anteisotridecanoyl-CoA; CDP-DG(a-13:0/i-14:0); CDP-DG(i-21:0/i-19:0); CL(a-13:0/i-14:0/i-21:0/i-19:0); Coenzyme A; Cytidine monophosphate; Cytidine triphosphate; Dihydroxyacetone phosphate; Glycerol 3-phosphate; Hydrogen Ion; Isotetradecanoyl-CoA; LPA(a-13:0/0:0); NAD; NADH; PA(a-13:0/i-14:0); PG(a-13:0/i-14:0); PGP(a-13:0/i-14:0); Phosphate; Pyrophosphate; Water

Reactions
1. NADH + Dihydroxyacetone phosphate + Hydrogen Ion => NAD + Glycerol 3-phosphate; catalysed by Glycerol-3-phosphate dehydrogenase [NAD(+)], cytoplasmic (GPD1)
2. Anteisotridecanoyl-CoA + Glycerol 3-phosphate => Coenzyme A + LPA(a-13:0/0:0); catalysed by Glycerol-3-phosphate acyltransferase 1, mitochondrial (GPAM)
3. LPA(a-13:0/0:0) + Isotetradecanoyl-CoA => Coenzyme A + PA(a-13:0/i-14:0); catalysed by 1-acyl-sn-glycerol-3-phosphate acyltransferase epsilon (AGPAT5)
4. Cytidine triphosphate + PA(a-13:0/i-14:0) => CDP-DG(a-13:0/i-14:0) + Pyrophosphate; catalysed by Phosphatidate cytidylyltransferase 2 (CDS2); EC 2.7.7.41
5. CDP-DG(a-13:0/i-14:0) + Glycerol 3-phosphate => Cytidine monophosphate + PGP(a-13:0/i-14:0); catalysed by CDP-diacylglycerol--glycerol-3-phosphate 3-phosphatidyltransferase, mitochondrial (PGS1); EC 2.7.8.5
6. Water + PGP(a-13:0/i-14:0) => PG(a-13:0/i-14:0) + Phosphate; catalysed by Phosphatidylglycerophosphatase and protein-tyrosine phosphatase 1 (PTPMT1)
7. PG(a-13:0/i-14:0) + CDP-DG(i-21:0/i-19:0) => Cytidine monophosphate + CL(a-13:0/i-14:0/i-21:0/i-19:0); catalysed by Cardiolipin synthase (CRLS1)

Linked pathways
Glycolysis via Dihydroxyacetone phosphate

References
PMID 16678169, PMID 21173190, PMID 22409430, PMID 18238778, PMID 16460752, PMID 24549054, PMID 7772607, PMID 14702039, PMID 17974005